Exchange and demand reactions in Barnesiella intestinihominis (metagenomic species pangenome msp_0059)
Subsystem of Gut microbiome atlas model msp_0059, a genome-scale metabolic model of Barnesiella intestinihominis (metagenomic species pangenome msp_0059). It holds 142 reactions.

Boundary reactions, boundary, both ways: Cl-; Cu2+; Mg; Ca2+; H2O; H2; Fe2+; fe3; L-Alanine; L-Arginine; L-Asparagine; L-Aspartate; L-Cysteine; L-Glutamate; L-Glutamine; L-Isoleucine; L-Lysine; L-Methionine; L-Threonine; L-Tryptophan; Mn2+; Co2+; Folate; H+; Zn2+.

Boundary reactions, boundary, enters the system: Sulfate; Phosphate; D-Glucose; Adenosine; AMP; Deoxyadenosine; Deoxycytidine; D-Ribose; Heme; HYXN; Inosine; LACT; L-Arabinose; Maltose; Niacin; Pyridoxal; Riboflavin; Thyminose; Uracil; Uridine; PAN; D-Fructose; D-Mannose; beta D-Galactose; Starch; Melibiose; N2.

Boundary reactions, boundary, leaves the system: NH3; Biomass; Butyrate; D-Lactate; Ethanol; Formate; Propionate; CO2; Acetate; Succinate; (S,S)-2,3-Butanediol; H2S; Acetaldehyde; Choline; Acetoacetate; Fumarate; indol; Isovaleric acid.

Boundary reactions, boundary, closed by default: Nitrite; O2; Amylotriose; BIOT; Cytidine; Cytosine; D-Alanine; Deoxyguanosine; Deoxyinosine; Deoxyuridine; D-Serine; GLUM; Glycerol; GSH; Guanine; Homocysteine; L-Histidine; L-Inositol; L-Leucine; L-Phenylalanine; L-Tyrosine; L-Valine; Ornithine; PPi; XAN; (R)-3-Hydroxybutanoate; 5'-Deoxyadenosine; BET; Calomide; Carnosine; Cbl; Citrate; Cys-Gly; Glycine; Glycolaldehyde; L-Proline; Maltohexaose; Methanol; N-Acetyl-D-glucosamine; Putrescine; Sorbitol; Spermidine; Sucrose; Taurine; Thiamin; TRHL; Oxidized glutathione; Adenine; Nicotinamide; 4-Hydroxybenzoate; D-Arabinose; D-Glutamate; N-Acetyl-D-mannosamine; Siroheme; Selenate; Menaquinone 7; 2-Demethylmenaquinone 8; Menaquinone 8; Ubiquinone-8; ABEE; Neu5Ac; Nicotinamide ribonucleotide; 1,2-Diacyl-sn-glycerol dioctadecanoyl; L-Serine; Cholesterol; L-Rhamnose; L-Fucose; Arabinan; Amylose; Melitose; H2O2; Sulfite.